One subsystem of AGORA2 Aeromonas hydrophila 116, a genome-scale metabolic model of Aeromonas hydrophila 116, version 2.01: 34 reactions and 36 genes.

1. 6-phospho-beta-glucosidase, EC 3.2.1.86
   H2O + Salicin 6-phosphate → 2-(Hydroxymethyl)phenol + D-Glucose 6-phosphate  (cytosol)
   Genes: F877_RS0103945
   MetaNetX MNXR68225

2. alpha-D-Glucose 6-phosphate ketol-isomerase, EC 5.3.1.9
   D-Glucose 6-phosphate ⇌ beta-D-glucose 6-phosphate  (cytosol)
   Genes: F877_RS0119960
   MetaNetX MNXR69084

3. beta-D-Glucose 6-phosphate ketol-isomerase, EC 5.3.1.9
   beta-D-glucose 6-phosphate ⇌ D-Fructose 6-phosphate  (cytosol)
   Genes: F877_RS0119960
   MetaNetX MNXR82946

4. Phosphofructokinase, EC 2.7.1.11
   ATP + D-Fructose 6-phosphate → ADP + D-Fructose 1,6-bisphosphate + H+  (cytosol)
   Genes: 1268075.3.1061_22.peg
   MetaNetX MNXR102507

5. Fructose-Bisphosphate Aldolase, EC 4.1.2.13
   D-Fructose 1,6-bisphosphate ⇌ Dihydroxyacetone phosphate + Glyceraldehyde 3-phosphate  (cytosol)
   Genes: 1268075.3.1336_5.peg
   Rhea 14732; KEGG R01068; MetaNetX MNXR99459

6. Triose-Phosphate Isomerase, EC 5.3.1.1
   Dihydroxyacetone phosphate ⇌ Glyceraldehyde 3-phosphate  (cytosol)
   Genes: 1268075.3.1060_45.peg or 1268075.3.1866_45.peg
   KEGG R01015; MetaNetX MNXR104918

7. Glyceraldehyde-3-Phosphate Dehydrogenase, EC 1.2.1.12, 1.2.1.59
   Glyceraldehyde 3-phosphate + NAD+ + phosphate ⇌ 3-Phospho-D-glyceroyl phosphate + H+ + NADH  (cytosol)
   Genes: 1268075.3.3514_11.peg
   Rhea 10303; KEGG R01061; MetaNetX MNXR100040

8. Acylphosphatase, EC 3.6.1.7
   3-Phospho-D-glyceroyl phosphate + H2O → 3-Phospho-D-glycerate + H+ + phosphate  (cytosol)
   Genes: F877_RS0104630
   KEGG R01515; MetaNetX MNXR95410

9. Phosphoglycerate Kinase, EC 2.7.2.3
   3-Phospho-D-glycerate + ATP ⇌ 3-Phospho-D-glyceroyl phosphate + ADP  (cytosol)
   Genes: 1268075.3.1337_30.peg
   Rhea 14804; KEGG R01512; MetaNetX MNXR102538

10. D-Glyceraldehyde-3-phosphate:NADP+ oxidoreductase(phosphorylating), EC 1.2.1.13, 1.2.1.59
   Glyceraldehyde 3-phosphate + NADP+ + phosphate ⇌ 3-Phospho-D-glyceroyl phosphate + H+ + NADPH  (cytosol)
   Genes: 1268075.3.4277_15.peg
   MetaNetX MNXR50925

11. Phosphoglycerate Mutase, EC 5.4.2.1, 5.4.2.11, 5.4.2.12
   D-Glycerate 2-phosphate ⇌ 3-Phospho-D-glycerate  (cytosol)
   Genes: 1268075.3.1037_33.peg
   Rhea 15904; KEGG R01518; MetaNetX MNXR102547

12. Fructose-Bisphosphatase, EC 3.1.3.11
   D-Fructose 1,6-bisphosphate + H2O → D-Fructose 6-phosphate + phosphate  (cytosol)
   Genes: 1268075.3.1120_10.peg or 1268075.3.693_8.peg
   MetaNetX MNXR99465

13. Glucose-6-Phosphate Isomerase, EC 5.3.1.9
   D-Glucose 6-phosphate ⇌ D-Fructose 6-phosphate  (cytosol)
   Genes: 1268075.3.3921_27.peg
   MetaNetX MNXR102535

14. Phosphoglucomutase, EC 5.4.2.2, 5.4.2.5, 5.4.2.8
   D-Glucose 1-phosphate ⇌ D-Glucose 6-phosphate  (cytosol)
   Genes: F877_RS0116545
   KEGG R08639; MetaNetX MNXR102548

15. Salicin 6 phosphate glucohydrolase, EC 3.2.1.86
   H2O + Salicin 6-phosphate → 2-(Hydroxymethyl)phenol + beta-D-glucose 6-phosphate  (cytosol)
   Genes: F877_RS0103945
   MetaNetX MNXR54928

16. Arbutin 6-phosphate glucohydrolase, EC 3.2.1.86
   Arbutin 6-phosphate + H2O → D-Glucose 6-phosphate + Hydroquinone  (cytosol)
   Genes: F877_RS0103945
   MetaNetX MNXR80352

17. Arbutin 6-phosphate glucohydrolase, EC 3.2.1.86
   Arbutin 6-phosphate + H2O → beta-D-glucose 6-phosphate + Hydroquinone  (cytosol)
   Genes: F877_RS0103945
   MetaNetX MNXR79708

18. alcohol dehydrogenase (ethanol), EC 1.1.1.1, 1.1.1.71
   Ethanol + NAD+ ⇌ Acetaldehyde + H+ + NADH  (cytosol)
   Genes: F877_RS0116990 or F877_RS0116700 or F877_RS0102960
   Rhea 25293; KEGG R00754; MetaNetX MNXR95725

19. Aldehyde Dehydrogenase (Acetaldehyde, NAD), EC 1.2.1.3, 1.2.1.5
   Acetaldehyde + H2O + NAD+ → Acetate + 2 H+ + NADH  (cytosol)
   Genes: F877_RS0116685 or F877_RS0117400 or F877_RS0114010
   Rhea 25297; KEGG R00710; MetaNetX MNXR95749

20. Acetyl Coenzyme A Synthetase, EC 6.2.1.1
   Acetate + ATP + CoA → Acetyl-CoA + AMP + Diphosphate  (cytosol)
   Genes: F877_RS0109700
   Rhea 23179; KEGG R00235; MetaNetX MNXR95413

21. pyruvate dehydrogenase (dihydrolipoamide) reversible, EC 2.3.1.12
   S-Acetyldihydrolipoamide + CoA ⇌ Acetyl-CoA + dihydrolipoamide  (cytosol)
   Genes: F877_RS0119365
   MetaNetX MNXR55828

22. pyruvate dehydrogenase (dihydrolipoamide dehydrogenase), EC 1.8.1.4
   dihydrolipoamide + NAD+ → H+ + lipoamide + NADH  (cytosol)
   Genes: F877_RS0119370 or F877_RS0119370
   MetaNetX MNXR55548

23. 6-phospho-beta-glucosidase, EC 3.2.1.86
   6-Phospho-beta-D-glucosyl-(1,4)-D-glucose + H2O → D-Glucose 6-phosphate + D-glucose  (cytosol)
   Genes: F877_RS0103945
   MetaNetX MNXR93692

24. aldose 1-epimerase (glucose), reversible, EC 5.1.3.3
   beta D-glucose ⇌ D-glucose  (cytosol)
   Genes: F877_RS0117890 or F877_RS0107245
   MetaNetX MNXR93728

25. Hexokinase (D-Glucose:ATP), EC 2.7.1.1, 2.7.1.2
   ATP + D-glucose → ADP + D-Glucose 6-phosphate + H+  (cytosol)
   Genes: F877_RS0120530
   Rhea 17828; KEGG R00299; MetaNetX MNXR100612

26. Enolase, EC 4.2.1.11
   D-Glycerate 2-phosphate ⇌ H2O + Phosphoenolpyruvate  (cytosol)
   Genes: 1268075.3.1296_3.peg
   Rhea 10167; KEGG R00658; MetaNetX MNXR97932

27. Pyruvate Kinase, EC 2.7.1.40
   ADP + H+ + Phosphoenolpyruvate → ATP + Pyruvate  (cytosol)
   Genes: 1268075.3.1780_36.peg or 1268075.3.4031_36.peg
   Rhea 18160; KEGG R00200; MetaNetX MNXR103371

28. L-Lactate Dehydrogenase, EC 1.1.1.27
   L-lactate + NAD+ ⇌ H+ + NADH + Pyruvate  (cytosol)
   Rhea 23447; KEGG R00703; MetaNetX MNXR101040

29. phosphoenolpyruvate synthase, EC 2.7.9.2
   ATP + H2O + Pyruvate → AMP + 2 H+ + Phosphoenolpyruvate + phosphate  (cytosol)
   Genes: F877_RS0102580
   MetaNetX MNXR4414

30. fructose-1-phosphate kinase, EC 2.7.1.56
   ATP + D-Fructose 1-phosphate → ADP + D-Fructose 1,6-bisphosphate + H+  (cytosol)
   Genes: F877_RS0105185 and unknown gene
   MetaNetX MNXR2301

31. glucose-1-phosphate adenylyltransferase, EC 2.7.7.27
   ATP + D-Glucose 1-phosphate + H+ → ADP alpha-D-glucoside(2-) + Diphosphate  (cytosol)
   Genes: (F877_RS0114700 or F877_RS0111340 or F877_RS0121585) and unknown gene
   MetaNetX MNXR33815

32. ATPD-glucose 6-phosphotransferase, EC 2.7.1.1
   ATP + beta D-glucose → ADP + beta-D-glucose 6-phosphate + H+  (cytosol)
   Genes: F877_RS0120530
   MetaNetX MNXR5673

33. Phosphofructokinase, EC 2.7.1.11
   ATP + D-Tagatose 6-phosphate → ADP + H+ + D-Tagatose 1,6-biphosphate  (cytosol)
   Genes: (F877_RS0105185 and unknown gene) or F877_RS0105370
   MetaNetX MNXR4173

34. D-Glyceraldehyde:NAD+ Oxidoreductase Ec:1.2.1.3
   D-Glyceraldehyde + H2O + NAD+ ⇌ D-glycerate + 2 H+ + NADH  (cytosol)
   Genes: F877_RS0116685 or F877_RS0117400 or F877_RS0114010
   MetaNetX MNXR2740

Genes: F877_RS0103945, F877_RS0109700, F877_RS0104630, F877_RS0116990, F877_RS0116700, F877_RS0102960, F877_RS0116685, F877_RS0117400, F877_RS0114010, 1268075.3.1296_3.peg, 1268075.3.1336_5.peg, 1268075.3.1120_10.peg, 1268075.3.693_8.peg, F877_RS0105185, F877_RS0119960, F877_RS0117890, F877_RS0107245, 1268075.3.3514_11.peg, 1268075.3.4277_15.peg, F877_RS0114700, F877_RS0111340, F877_RS0121585, F877_RS0120530, F877_RS0119365, F877_RS0119370, 1268075.3.1061_22.peg, F877_RS0105370, 1268075.3.3921_27.peg, 1268075.3.1337_30.peg, 1268075.3.1037_33.peg, F877_RS0116545, F877_RS0102580, 1268075.3.1780_36.peg, 1268075.3.4031_36.peg, 1268075.3.1060_45.peg, 1268075.3.1866_45.peg

Subsystem: Glycolysis/gluconeogenesis